JX_bin_39_pep (JianfengLiu1/Biohydrogen_GEMs_iMeta): Transport, Inner Membrane
Organism: an organism or community that the file does not name
49 reactions and 12 genes.
The model file names no subsystems; reactions are grouped by the subsystem or pathway that their identifiers have in BiGG, VMH, KEGG or MetaCyc, so a group may be only a fragment of its pathway.

reaction | equation | compartment | EC | gene rule | PMID
2AGPA120tipp: 2-Acyl-sn-glycero-3-phosphatidate (n-C12:0) transporter via facilitated diffusion (periplasm) | 2-dodecanoyl-sn-glycerol 3-phosphate [periplasm] => 2-dodecanoyl-sn-glycerol 3-phosphate [cytosol] | several | - | - | -
2AGPA141tipp: 2-Acyl-sn-glycero-3-phosphatidate (n-C14:1) transporter via facilitated diffusion (periplasm) | 2-tetradec-7-enoyl-sn-glycerol 3-phosphate [periplasm] => 2-tetradec-7-enoyl-sn-glycerol 3-phosphate [cytosol] | several | - | - | -
2AGPA161tipp: 2-Acyl-sn-glycero-3-phosphatidate (n-C16:1) transporter via facilitated diffusion (periplasm) | 2-hexadec-9-enoyl-sn-glycerol 3-phosphate [periplasm] => 2-hexadec-9-enoyl-sn-glycerol 3-phosphate [cytosol] | several | - | - | -
2AGPE140tipp: 2-Acyl-sn-glycero-3-phosphoethanolamine (n-C14:0) transporter via facilitated diffusion (periplasm) | 2-Acyl-sn-glycero-3-phosphoethanolamine (n-C14:0) [periplasm] => 2-Acyl-sn-glycero-3-phosphoethanolamine (n-C14:0) [cytosol] | several | - | - | -
2AGPG160tipp: 2-Acyl-sn-glycero-3-phosphoglycerol (n-C16:0) transporter via facilitated diffusion (periplasm) | 2-Acyl-sn-glycero-3-phosphoglycerol (n-C16:0) [periplasm] => 2-Acyl-sn-glycero-3-phosphoglycerol (n-C16:0) [cytosol] | several | - | - | -
2AGPG180tipp: 2-Acyl-sn-glycero-3-phosphoglycerol (n-C18:0) transporter via facilitated diffusion (periplasm) | 2-Acyl-sn-glycero-3-phosphoglycerol (n-C18:0) [periplasm] => 2-Acyl-sn-glycero-3-phosphoglycerol (n-C18:0) [cytosol] | several | - | - | -
2OBUTt2ipp: 2-oxobutanoate transport out via proton symport (periplasm) | 2-Oxobutanoate [periplasm] + H+ [periplasm] => 2-Oxobutanoate [cytosol] + H+ [cytosol] | several | - | - | -
ALAALAabcpp: D-alanyl-D-alanine (DalaDala) transport via ABC system (periplasm) | D-Alanyl-D-alanine [periplasm] + ATP [cytosol] + H2O [cytosol] => ADP [cytosol] + D-Alanyl-D-alanine [cytosol] + H+ [cytosol] + Phosphate [cytosol] | several | - | - | -
BCT1_syn: Bicarbonate transport via ABC system (periplasm) | ATP [cytosol] + H2O [cytosol] + Bicarbonate [periplasm] => ADP [cytosol] + H+ [cytosol] + Bicarbonate [cytosol] + Phosphate [cytosol] | several | - | JX_bin_39_GM000163 | -
CADVtpp: Lysine/Cadaverine antiporter (periplasm) | 1,5-Diaminopentane [cytosol] + H+ [periplasm] + L-Lysine [periplasm] => 1,5-Diaminopentane [periplasm] + H+ [cytosol] + L-Lysine [cytosol] | several | - | - | -
CD2t4pp: Cadmium (Cd+2) transport out via proton antiport (periplasm) | Cadmium [cytosol] + H+ [periplasm] + Potassium [periplasm] => Cadmium [periplasm] + H+ [cytosol] + Potassium [cytosol] | several | - | JX_bin_39_GM000580 | -
CO2tpp: CO2 transporter via diffusion (periplasm) | CO2 [periplasm] <=> CO2 [cytosol] | several | - | none (spontaneous) | -
COBALTt4pp: Cobalt transport out via proton antiporter (periplasm) | Co2+ [cytosol] + H+ [periplasm] + Potassium [periplasm] => Co2+ [periplasm] + H+ [cytosol] + Potassium [cytosol] | several | - | JX_bin_39_GM000580 | -
CRNabcpp: L-carnitine transport via ABC system (periplasm) | ATP [cytosol] + L-Carnitine [periplasm] + H2O [cytosol] => ADP [cytosol] + L-Carnitine [cytosol] + H+ [cytosol] + Phosphate [cytosol] | several | - | JX_bin_39_GM000041 or JX_bin_39_GM000543 | -
CRO4abcpp: Chromate transport via ABC system (periplasm) | ATP [cytosol] + Chromate [periplasm] + H2O [cytosol] => ADP [cytosol] + Chromate [cytosol] + H+ [cytosol] + Phosphate [cytosol] | several | - | JX_bin_39_GM000041 | -
CUabcpp: Copper transport via ABC system (periplasm) | ATP [cytosol] + Copper [periplasm] + H2O [cytosol] => ADP [cytosol] + Copper [cytosol] + H+ [cytosol] + Phosphate [cytosol] | several | 3.6.3.4 | JX_bin_39_GM000471 | -
CYANt2pp: Cyanate transport via proton symport  periplasm | Hydrogen cyanide [periplasm] + H+ [periplasm] => Hydrogen cyanide [cytosol] + H+ [cytosol] | several | - | JX_bin_39_GM000276 | -
FE3Gabcpp: Iron (III) transport via ABC system (GTP) (periplasm) | Iron (Fe3+) [periplasm] + GTP [cytosol] + H2O [cytosol] => Iron (Fe3+) [cytosol] + GDP [cytosol] + H+ [cytosol] + Phosphate [cytosol] | several | - | JX_bin_39_GM000390 | -
GLNabcpp: L-glutamine transport via ABC system (periplasm) | ATP [cytosol] + L-Glutamine [periplasm] + H2O [cytosol] => ADP [cytosol] + L-Glutamine [cytosol] + H+ [cytosol] + Phosphate [cytosol] | several | 3.6.3.21 | JX_bin_39_GM000826 or (JX_bin_39_GM000826 and JX_bin_39_GM000827) or (JX_bin_39_GM000825 and JX_bin_39_GM000826 and JX_bin_39_GM000827) | -
GUAtpp: Guanine transport via diffusion (periplasm) | Guanine [periplasm] <=> Guanine [cytosol] | several | - | - | -
H2Otpp: H2O transport via diffusion (periplasm) | H2O [periplasm] <=> H2O [cytosol] | several | - | none (spontaneous) | -
LYSabcpp: L-lysine transport via ABC system (periplasm) | ATP [cytosol] + H2O [cytosol] + L-Lysine [periplasm] => ADP [cytosol] + H+ [cytosol] + L-Lysine [cytosol] + Phosphate [cytosol] | several | 3.6.3.21 | JX_bin_39_GM000826 | -
METabcpp: L-methionine transport via ABC system (periplasm) | ATP [cytosol] + H2O [cytosol] + L-Methionine [periplasm] => ADP [cytosol] + H+ [cytosol] + L-Methionine [cytosol] + Phosphate [cytosol] | several | - | JX_bin_39_GM000362 | -
NI2t4pp: Nickel transport out via antiport (periplasm) | H+ [periplasm] + Potassium [periplasm] + Nickel [cytosol] => H+ [cytosol] + Potassium [cytosol] + Nickel [periplasm] | several | - | JX_bin_39_GM000580 | -
PA120abcpp: Phosphatidate transport via ABC system (n-C12:0, periplasm) | ATP [cytosol] + H2O [cytosol] + 1,2-didodecanoyl-sn-glycerol 3-phosphate [cytosol] => ADP [cytosol] + H+ [cytosol] + 1,2-didodecanoyl-sn-glycerol 3-phosphate [periplasm] + Phosphate [cytosol] | several | - | - | -
PA141abcpp: Phosphatidate transport via ABC system (n-C14:1, periplasm) | ATP [cytosol] + H2O [cytosol] + 1,2-ditetradec-7-enoyl-sn-glycerol 3-phosphate [cytosol] => ADP [cytosol] + H+ [cytosol] + 1,2-ditetradec-7-enoyl-sn-glycerol 3-phosphate [periplasm] + Phosphate [cytosol] | several | - | - | -
PA161abcpp: Phosphatidate transport via ABC system (n-C16:1, periplasm) | ATP [cytosol] + H2O [cytosol] + 1,2-dihexadec-9-enoyl-sn-glycerol 3-phosphate [cytosol] => ADP [cytosol] + H+ [cytosol] + 1,2-dihexadec-9-enoyl-sn-glycerol 3-phosphate [periplasm] + Phosphate [cytosol] | several | - | - | -
PE140abcpp: Phosphatidylethanolamine transport via ABC system (n-C14:0, periplasm) | ATP [cytosol] + H2O [cytosol] + Phosphatidylethanolamine (ditetradecanoyl, n-C14:0) [cytosol] => ADP [cytosol] + H+ [cytosol] + Phosphatidylethanolamine (ditetradecanoyl, n-C14:0) [periplasm] + Phosphate [cytosol] | several | - | - | -
PG180abcpp: Phosphatidylglycerol transport via ABC system (n-C18:0, periplasm) | ATP [cytosol] + H2O [cytosol] + Phosphatidylglycerol (dioctadecanoyl, n-C18:0) [cytosol] => ADP [cytosol] + H+ [cytosol] + Phosphatidylglycerol (dioctadecanoyl, n-C18:0) [periplasm] + Phosphate [cytosol] | several | - | - | -
PGP120abcpp: Phosphatidylglycerophosphate transport via ABC system (n-C12:0, periplasm) | ATP [cytosol] + H2O [cytosol] + Phosphatidylglycerophosphate (didodecanoyl, n-C12:0) [cytosol] => ADP [cytosol] + H+ [cytosol] + Phosphatidylglycerophosphate (didodecanoyl, n-C12:0) [periplasm] + Phosphate [cytosol] | several | - | - | -
PGP160abcpp: Phosphatidylglycerophosphate transport via ABC system (n-C16:0, periplasm) | ATP [cytosol] + H2O [cytosol] + Phosphatidylglycerophosphate (dihexadecanoyl, n-C16:0) [cytosol] => ADP [cytosol] + H+ [cytosol] + Phosphatidylglycerophosphate (dihexadecanoyl, n-C16:0) [periplasm] + Phosphate [cytosol] | several | - | - | -
PGP161abcpp: Phosphatidylglycerophosphate transport via ABC system (n-C16:1, periplasm) | ATP [cytosol] + H2O [cytosol] + Phosphatidylglycerophosphate (dihexadec-9-enoyl, n-C16:1) [cytosol] => ADP [cytosol] + H+ [cytosol] + Phosphatidylglycerophosphate (dihexadec-9-enoyl, n-C16:1) [periplasm] + Phosphate [cytosol] | several | - | - | -
PNTOt4pp: Pantothenate sodium symporter (periplasm) | Sodium [periplasm] + (R)-Pantothenate [periplasm] => Sodium [cytosol] + (R)-Pantothenate [cytosol] | several | - | - | -
PPA_1pp: Inorganic diphosphatase (one proton translocation) (periplasm) | H2O [cytosol] + Diphosphate [cytosol] => H+ [periplasm] + 2 Phosphate [cytosol] | several | 3.6.1.1 | JX_bin_39_GM001005 | -
PROabcpp: L-proline transport via ABC system (periplasm) | ATP [cytosol] + H2O [cytosol] + L-Proline [periplasm] => ADP [cytosol] + H+ [cytosol] + Phosphate [cytosol] + L-Proline [cytosol] | several | - | JX_bin_39_GM000041 or JX_bin_39_GM000543 | -
PTRCabcpp: Putrescine transport via ABC system (periplasm) | ATP [cytosol] + H2O [cytosol] + Putrescine [periplasm] => ADP [cytosol] + H+ [cytosol] + Phosphate [cytosol] + Putrescine [cytosol] | several | 3.6.3.31 | JX_bin_39_GM000041 | -
SO3abcpp: Sulfite transport via ABC system (periplasm) | ATP [cytosol] + H2O [cytosol] + Sulfite [periplasm] => ADP [cytosol] + H+ [cytosol] + Phosphate [cytosol] + Sulfite [cytosol] | several | - | JX_bin_39_GM000041 | -
TCYNTtpp: Thiocyanate transport via diffusion  periplasm to periplasm | Thiocyanate [periplasm] <=> Thiocyanate [cytosol] | several | - | none (spontaneous) | -
ZN2t4pp: Zinc transport out via antiport (periplasm) | H+ [periplasm] + Potassium [periplasm] + Zinc [cytosol] => H+ [cytosol] + Potassium [cytosol] + Zinc [periplasm] | several | - | JX_bin_39_GM000580 | -
ARGabcpp: L-arginine transport via ABC system (periplasm) | L-Arginine [periplasm] + ATP [cytosol] + H2O [cytosol] => ADP [cytosol] + L-Arginine [cytosol] + H+ [cytosol] + Phosphate [cytosol] | several | 3.6.3.21 | JX_bin_39_GM000826 | -
ARGt3pp: L-arginine transport out via proton antiport (cytoplasm to periplasm) | L-Arginine [cytosol] + H+ [periplasm] => L-Arginine [periplasm] + H+ [cytosol] | several | - | - | -
CHLabcpp: Choline transport via ABC system (periplasm) | ATP [cytosol] + Choline [periplasm] + H2O [cytosol] => ADP [cytosol] + Choline [cytosol] + H+ [cytosol] + Phosphate [cytosol] | several | - | JX_bin_39_GM000041 | -
CHLt3pp: Choline transport via proton antiport (periplasm) | Choline [cytosol] + H+ [periplasm] => Choline [periplasm] + H+ [cytosol] | several | - | - | -
CRNDabcpp: D-carnitine transport via ABC system (periplasm) | ATP [cytosol] + D-Carnitine [periplasm] + H2O [cytosol] => ADP [cytosol] + D-Carnitine [cytosol] + H+ [cytosol] + Phosphate [cytosol] | several | - | JX_bin_39_GM000543 | -
CRNt8pp: L-carnitine/D-carnitine antiporter (periplasm) | D-Carnitine [cytosol] + L-Carnitine [periplasm] => D-Carnitine [periplasm] + L-Carnitine [cytosol] | several | - | - | -
FE2Gabcpp: Iron (II) transport via ABC system (GTP) (periplasm) | Fe2+ [periplasm] + GTP [cytosol] + H2O [cytosol] => Fe2+ [cytosol] + GDP [cytosol] + H+ [cytosol] + Phosphate [cytosol] | several | - | JX_bin_39_GM000390 | -
FE2t4pp: Iron(II) transport out via antiport (periplasm) | Fe2+ [cytosol] + H+ [periplasm] + Potassium [periplasm] => Fe2+ [periplasm] + H+ [cytosol] + Potassium [cytosol] | several | - | JX_bin_39_GM000580 | -
GLYBabcpp: Glycine betaine transport via ABC system (periplasm) | ATP [cytosol] + Glycine betaine [periplasm] + H2O [cytosol] => ADP [cytosol] + Glycine betaine [cytosol] + H+ [cytosol] + Phosphate [cytosol] | several | - | JX_bin_39_GM000041 or JX_bin_39_GM000543 | -
GLYBt3pp: Glycine betaine transport via proton antiport (periplasm) | Glycine betaine [cytosol] + H+ [periplasm] => Glycine betaine [periplasm] + H+ [cytosol] | several | - | - | -